Peptidoglycan biosynthesis in Turicibacter sanguinis 1 (metagenomic species pangenome msp_0671)
Subsystem of Gut microbiome atlas model msp_0671, a genome-scale metabolic model of Turicibacter sanguinis 1 (metagenomic species pangenome msp_0671). It holds 9 reactions.
The model file names no subsystems; reactions are grouped by the subsystem or pathway that their identifiers have in BiGG, VMH, KEGG or MetaCyc, so a group may be only a fragment of its pathway.

1. UDP-N-acetylmuramoyl-L-alanyl-D-glutamyl-L-lysine:alanyl-D-alanine, EC 6.3.2.10
   ATP + Ala-Ala + UDP-N-acetylmuramoyl-L-alanyl-D-glutamyl-L-lysine -> ADP + Phosphate + H+ + UDP-N-acetylmuramoyl-L-alanyl-D-glutamyl-L-lysyl-D-alanyl-D-alanine  (cytosol)

2. UDP-N-acetylmuramoyl-L-alanyl-D-glutamyl-L-lysine:alanyl-D-alanine, EC 6.3.2.10
   ATP + Ala-Ala + UDP-N-acetylmuramoyl-L-alanyl-gamma-D-glutamyl-L-lysine -> ADP + Phosphate + H+ + UDPMurAc(oyl-L-Ala-D-gamma-Glu-L-Lys-D-Ala-D-Ala)  (cytosol)

3. UDPMurAc(oyl-L-Ala-D-gamma-Glu-L-Lys-D-Ala-D-Ala):undecaprenyl-, EC 2.7.8.13
   Undecaprenylphosphate + UDPMurAc(oyl-L-Ala-D-gamma-Glu-L-Lys-D-Ala-D-Ala) <-> UMP + MurAc(oyl-L-Ala-D-gamma-Glu-L-Lys-D-Ala-D-Ala)-diphospho- undecaprenol  (cytosol)

4. UDPMurAc(oyl-L-Ala-D-gamma-Glu-L-Lys-D-Ala-D-Ala):undecaprenyl-, EC 2.7.8.13
   Undecaprenylphosphate + UDP-N-acetylmuramoyl-L-alanyl-D-glutamyl-6-carboxy-L-lysyl-D-alanyl- D-alanine <-> UMP + Undecaprenyl-diphospho-N-acetylmuramoyl-L-alanyl-D-glutamyl-meso-2-6-diaminopimeloyl-D-alanyl-D-alanine  (cytosol)

5. UDP-N-acetylglucosamine-N-acetylmuramyl-(pentapeptide)pyrophosphoryl-undecaprenol N-acetylglucosamine transferase, EC 2.4.1.227
   UDP-N-acetylglucosamine + Undecaprenyl-diphospho-N-acetylmuramoyl-L-alanyl-D-glutamyl-meso-2-6-diaminopimeloyl-D-alanyl-D-alanine <-> UDP + Undecaprenyl-diphospho-N-acetylmuramoyl--N-acetylglucosamine-L-ala-D-glu-meso-2-6-diaminopimeloyl-D-ala-D-ala  (cytosol)

6. UDP-N-acetylglucosamine-N-acetylmuramyl-(pentapeptide)pyrophosphoryl-undecaprenol N-acetylglucosamine transferase, EC 2.4.1.227
   UDP-N-acetylglucosamine + MurAc(oyl-L-Ala-D-gamma-Glu-L-Lys-D-Ala-D-Ala)-diphospho- undecaprenol <-> UDP + Undecaprenyl-diphospho-N-acetylmuramoyl-(N-acetylglucosamine)-L-alanyl-gamma-D-glutamyl-L-lysyl-D-alanyl-D-alanine  (cytosol)

7. Undecaprenyl-diphospho-N-acetylmuramoyl-(N-acetylglucosamine)-, EC 6.3.1.2
   ATP + NH3 + Undecaprenyl-diphospho-N-acetylmuramoyl-(N-acetylglucosamine)-L-alanyl-gamma-D-glutamyl-L-lysyl-D-alanyl-D-alanine -> ADP + Phosphate + H+ + Undecaprenyl-diphospho-N-acetylmuramoyl-(N-acetylglucosamine)-L-alanyl-D-isoglutaminyl-L-lysyl-D-alanyl-D-alanine  (cytosol)

8. glycyl-tRNA:undecaprenyl-diphospho-N-acetylmuramoyl-(N-acetylglucosamine)-L-alanyl-D-isoglutaminyl-L-lysyl-D-alanyl-D-alanine N6-glycyltransferase, EC 2.3.2.-
   Undecaprenyl-diphospho-N-acetylmuramoyl-(N-acetylglucosamine)-L-alanyl-D-isoglutaminyl-L-lysyl-D-alanyl-D-alanine + Glycyl-tRNA(Gly) <-> tRNA(Gly) + Und-PP-MurNAc-(GlcNAc)-L-Ala-D-isoglutaminyl-L-Lys-(Gly)-D-Ala-D-Ala  (cytosol)

9. Undecaprenyl-diphosphate phosphohydrolase, EC 3.6.1.27
   H2O + Bactoprenyl diphosphate -> Phosphate + H+ + Undecaprenylphosphate  (cytosol)